Tetrahydrobiopterin metabolism in Streptococcus sanguinis SK160
Subsystem of AGORA2 Streptococcus sanguinis SK160, a genome-scale metabolic model of Streptococcus sanguinis SK160, version 2.01. It holds 3 reactions and 2 genes.

reaction | equation | compartment | EC | gene rule | PMID
DHPR: 6, 7-Dihydropteridine Reductase | 6,7-dihydrobiopterin + H+ + NADH -> NAD+ + 5,6,7,8-tetrahydrobiopterin | cytosol | 1.5.1.34 | HMPREF9384_RS02560 | -
GTPCI: GTP Cyclohydrolase I | GTP + H2O -> 7,8-dihydroneopterin 3-triphosphate(4-) + Formate + H+ | cytosol | 3.5.4.16 | 888812.3.203_1.peg | -
r0398: NADPH:6, 7-Dihydropteridine Oxidoreductase Ec:1.5.1.34 | 6,7-dihydrobiopterin + H+ + NADPH -> NADP+ + 5,6,7,8-tetrahydrobiopterin | cytosol | - | HMPREF9384_RS02560 | -